Model Exported from COBRA Toolbox (emilpaulitz/PCM): MetaCyc:CMP phosphorylation
Organism: an organism or community that the file does not name
3 reactions and 1 gene.

reaction | equation | compartment | EC | gene rule | PMID
ATP:CMP phosphotransferase | Adenosine 5-triphosphate + Cytidine 5-monophosphate + 0.447731 prot_standard => Adenosine 5-diphosphate + CDP | chloroplast | 2.7.4.14, 2.7.4.25 | - | -
ATP:CMP phosphotransferase (reversible) | Adenosine 5-diphosphate + CDP + 0.447731 prot_standard => Adenosine 5-triphosphate + Cytidine 5-monophosphate | chloroplast | 2.7.4.14, 2.7.4.25 | - | -
ATP:CDP phosphotransferase | Adenosine 5-triphosphate + CDP + 0.00284732 prot_G01411 => Adenosine 5-diphosphate + Cytidine triphosphate | chloroplast | 2.7.4.6 | ATShahdara_5G61810 | -